Taurine and hypotaurine metabolism in Escherichia coli K-12
Subsystem of Escherichia_coli_K12_SEED_model (yw595/SEED), a genome-scale metabolic model of Escherichia coli K-12. It holds 3 reactions and 4 genes.
The model file names no subsystems; reactions are grouped by the subsystem or pathway that their identifiers have in BiGG, VMH, KEGG or MetaCyc, so a group may be only a fragment of its pathway.

1. Taurine, 2-oxoglutarate:O2 oxidoreductase (sulfite-forming) (rxn03630), EC 1.14.11.17
   O2 + 2-Oxoglutarate + Taurine => CO2 + Succinate + Sulfite + Aminoacetaldehyde  (cytosol)
   Genes: peg.365

2. ATP:acetate phosphotransferase (rxn00225), EC 2.7.2.15
   ATP + Acetate + H+ <=> ADP + Acetylphosphate  (cytosol)
   Genes: (peg.2270orpeg.1833)orpeg.3061

3. Acetyl-CoA:orthophosphate acetyltransferase (rxn00173), EC 2.3.1.8
   Phosphate + Acetyl-CoA + H+ <=> CoA + Acetylphosphate  (cytosol)
   Genes: peg.2271orpeg.2426